# Cardiolipin Biosynthesis CL(i-16:0/i-16:0/19:0/i-22:0) (PW466889)

Organism: Homo sapiens
Category: Metabolic

## Description
Cardiolipin (CL) is an important component of the inner mitochondrial membrane where it constitutes about 20% of the total lipid composition. It is essential for the optimal function of numerous enzymes that are involved in mitochondrial energy metabolism (Wikipedia). Cardiolipin biosynthesis occurs mainly in the mitochondria, but there also exists an alternative synthesis route for CDP-diacylglycerol that takes place in the endoplasmic reticulum. This second route may supplement this pathway. All membrane-localized enzymes are coloured dark green in the image. First, dihydroxyacetone phosphate (or glycerone phosphate) from glycolysis is used by the cytosolic enzyme glycerol-3-phosphate dehydrogenase [NAD(+)] to synthesize sn-glycerol 3-phosphate. Second, the mitochondrial outer membrane enzyme glycerol-3-phosphate acyltransferase esterifies an acyl-group to the sn-1 position of sn-glycerol 3-phosphate to form 1-acyl-sn-glycerol 3-phosphate (lysophosphatidic acid or LPA). Third, the enzyme 1-acyl-sn-glycerol-3-phosphate acyltransferase converts LPA into phosphatidic acid (PA or 1,2-diacyl-sn-glycerol 3-phosphate) by esterifying an acyl-group to the sn-2 position of the glycerol backbone. PA is then transferred to the inner mitochondrial membrane to continue cardiolipin synthesis. Fourth, magnesium-dependent phosphatidate cytidylyltransferase catalyzes the conversion of PA into CDP-diacylglycerol. Fifth, CDP-diacylglycerol--glycerol-3-phosphate 3-phosphatidyltransferase synthesizes phosphatidylglycerophosphate (PGP). Sixth, phosphatidylglycerophosphatase and protein-tyrosine phosphatase dephosphorylates PGP to form phosphatidylglycerol (PG). Last, cardiolipin synthase catalyzes the synthesis of cardiolipin by transferring a phosphatidyl group from a second CDP-diacylglycerol to PG. It requires a divalent metal cation cofactor.

## Proteins
Glycerol-3-phosphate dehydrogenase [NAD(+)], cytoplasmic (GPD1, P21695); 1-Acyl-sn-glycerol-3-phosphate acyltransferase epsilon (AGPAT5, Q9NUQ2); Phosphatidate cytidylyltransferase 2 (CDS2, O95674); CDP-diacylglycerol--glycerol-3-phosphate 3-phosphatidyltransferase, mitochondrial (PGS1, Q32NB8); Phosphatidylglycerophosphatase and protein-tyrosine phosphatase 1 (PTPMT1, Q8WUK0); Cardiolipin synthase (CRLS1, Q9UJA2); Glycerol-3-phosphate acyltransferase

## Genes in the diagram
GPAM

## Metabolites
CDP-DG(i-16:0/i-16:0); Coenzyme A; Cytidine monophosphate; Cytidine triphosphate; Dihydroxyacetone phosphate; Glycerol 3-phosphate; Hydrogen Ion; Isohexadecanoyl-CoA; NAD; NADH; PG(16:0/16:0); Phosphate; Pyrophosphate; Water

## Reactions among these elements
1. Dihydroxyacetone phosphate + NADH => Glycerol 3-phosphate + NAD; enzyme: Glycerol-3-phosphate dehydrogenase [NAD(+)], cytoplasmic (GPD1)

## References
PMID 16678169, PMID 21173190, PMID 22409430, PMID 16460752